# Cardiolipin Biosynthesis CL(20:5(5Z,8Z,11Z,14Z,17Z)/20:5(5Z,8Z,11Z,14Z,17Z)/18:2(9Z,12Z)/16:1(9Z)) (SMP0252139)

Organism: Homo sapiens
Category: Metabolite Pathway / Metabolic

## Description
Cardiolipin (CL) is an important component of the inner mitochondrial membrane where it constitutes about 20% of the total lipid composition. It is essential for the optimal function of numerous enzymes that are involved in mitochondrial energy metabolism (Wikipedia). Cardiolipin biosynthesis occurs mainly in the mitochondria, but there also exists an alternative synthesis route for CDP-diacylglycerol that takes place in the endoplasmic reticulum. This second route may supplement this pathway. All membrane-localized enzymes are coloured dark green in the image. First, dihydroxyacetone phosphate (or glycerone phosphate) from glycolysis is used by the cytosolic enzyme glycerol-3-phosphate dehydrogenase [NAD(+)] to synthesize sn-glycerol 3-phosphate. Second, the mitochondrial outer membrane enzyme glycerol-3-phosphate acyltransferase esterifies an acyl-group to the sn-1 position of sn-glycerol 3-phosphate to form 1-acyl-sn-glycerol 3-phosphate (lysophosphatidic acid or LPA). Third, the enzyme 1-acyl-sn-glycerol-3-phosphate acyltransferase converts LPA into phosphatidic acid (PA or 1,2-diacyl-sn-glycerol 3-phosphate) by esterifying an acyl-group to the sn-2 position of the glycerol backbone. PA is then transferred to the inner mitochondrial membrane to continue cardiolipin synthesis. Fourth, magnesium-dependent phosphatidate cytidylyltransferase catalyzes the conversion of PA into CDP-diacylglycerol. Fifth, CDP-diacylglycerol--glycerol-3-phosphate 3-phosphatidyltransferase synthesizes phosphatidylglycerophosphate (PGP). Sixth, phosphatidylglycerophosphatase and protein-tyrosine phosphatase dephosphorylates PGP to form phosphatidylglycerol (PG). Last, cardiolipin synthase catalyzes the synthesis of cardiolipin by transferring a phosphatidyl group from a second CDP-diacylglycerol to PG. It requires a divalent metal cation cofactor.

## Proteins
Glycerol-3-phosphate dehydrogenase [NAD(+)], cytoplasmic (GPD1, P21695); 1-Acyl-sn-glycerol-3-phosphate acyltransferase epsilon (AGPAT5, Q9NUQ2); Phosphatidate cytidylyltransferase 2 (CDS2, O95674); CDP-diacylglycerol--glycerol-3-phosphate 3-phosphatidyltransferase, mitochondrial (PGS1, Q32NB8); Phosphatidylglycerophosphatase and protein-tyrosine phosphatase 1 (PTPMT1, Q8WUK0); Cardiolipin synthase (CRLS1, Q9UJA2); Glycerol-3-phosphate acyltransferase

## Genes in the diagram
GPAM

## Metabolites
CDP-DG(18:2(9Z,12Z)/16:1(9Z)); CDP-DG(20:5(5Z,8Z,11Z,14Z,17Z)/20:5(5Z,8Z,11Z,14Z,17Z)); Coenzyme A; Cytidine monophosphate; Cytidine triphosphate; Dihydroxyacetone phosphate; Eicosapentaenoyl-CoA; Glycerol 3-phosphate; Hydrogen Ion; LysoPA(20:5(5Z,8Z,11Z,14Z,17Z)/0:0); NAD; NADH; PA(20:5(5Z,8Z,11Z,14Z,17Z)/20:5(5Z,8Z,11Z,14Z,17Z)); PG(16:0/16:0); PGP(20:5(5Z,8Z,11Z,14Z,17Z)/20:5(5Z,8Z,11Z,14Z,17Z)); Phosphate; Pyrophosphate; Water

## Reactions among these elements
1. Dihydroxyacetone phosphate + NADH => Glycerol 3-phosphate + NAD; catalysed by Glycerol-3-phosphate dehydrogenase [NAD(+)], cytoplasmic (GPD1)
2. CDP-DG(20:5(5Z,8Z,11Z,14Z,17Z)/20:5(5Z,8Z,11Z,14Z,17Z)) + Glycerol 3-phosphate => PGP(20:5(5Z,8Z,11Z,14Z,17Z)/20:5(5Z,8Z,11Z,14Z,17Z)) + Cytidine monophosphate; catalysed by CDP-diacylglycerol--glycerol-3-phosphate 3-phosphatidyltransferase, mitochondrial
3. Eicosapentaenoyl-CoA + Glycerol 3-phosphate => Coenzyme A + LysoPA(20:5(5Z,8Z,11Z,14Z,17Z)/0:0); catalysed by Glycerol-3-phosphate acyltransferase (GPAM)
4. LysoPA(20:5(5Z,8Z,11Z,14Z,17Z)/0:0) + Eicosapentaenoyl-CoA => Coenzyme A + PA(20:5(5Z,8Z,11Z,14Z,17Z)/20:5(5Z,8Z,11Z,14Z,17Z)); catalysed by 1-Acyl-sn-glycerol-3-phosphate acyltransferase epsilon

## References
PMID 16678169, PMID 21173190, PMID 22409430, PMID 18238778, PMID 24549054, PMID 7772607, PMID 14702039, PMID 17974005